D-Allulose Degradation (PW412542)

Organism: Escherichia coli (strain SMS-3-5 / SECEC)
Category: Metabolic
Propagated by homology from PW000825

Description
D-allose can be used as source of carbon for E.coli. D-allose is imported into E.coli by D-allose ABC transporter without phosphorylation. Allose-6-phosphate isomerase and allulose-6-phosphate 3-epimerase catalyze the remaining reactions resulting in D-allulose 6 phosphate and Beta-D-fructofuranose 6-phosphate respectively. Once Beta D fructofuranose 6-phosphate is synthesized, it can be used in the glycolysis and pyruvatedehydrogenase pathway.